One subsystem of 1262999.0 (lanl/friendlyNets), a genome-scale metabolic model of Firmicutes bacterium CAG:103: 3 reactions and 2 genes.
The model file names no subsystems; reactions are grouped by the subsystem or pathway that their identifiers have in BiGG, VMH, KEGG or MetaCyc, so a group may be only a fragment of its pathway.

1. Malonyl-CoA:[acyl-carrier-protein] S-malonyltransferase, EC 2.3.1.39, 2.3.1.85, 2.3.1.86
   Malonyl-CoA + H+ + ACP <=> Malonyl-acyl-carrierprotein- + CoA  (cytosol)
   Genes: CCX45266.1

2. Palmitate:CoA ligase (AMP-forming), EC 6.2.1.3
   ATP + CoA + Palmitate => Palmitoyl-CoA + PPi + AMP + H+  (cytosol)
   Genes: CCX46481.1

3. acetyl-CoA:[acyl-carrier-protein] S-acetyltransferase, EC 2.3.1.179, 2.3.1.180, 2.3.1.38
   Acetyl-CoA + ACP <=> Acetyl-ACP + CoA  (cytosol)
   Genes: CCX45266.1

Genes: CCX45266.1, CCX46481.1

Subsystem: Fatty acid biosynthesis